Organism: Mus musculus
Category: Metabolic
Propagated by homology from PW040192

## Reactions among these elements
1. Dihydroxyacetone phosphate + NADH => Glycerol 3-phosphate + NAD; catalyst: Glycerol-3-phosphate dehydrogenase [NAD(+)], cytoplasmic (Gpd1)
2. Anteisopentacosanoyl-CoA + Glycerol 3-phosphate => Coenzyme A + LysoPA(a-25:0/0:0); catalyst: Glycerol-3-phosphate acyltransferase (Gpam)
3. LysoPA(a-25:0/0:0) + Isotridecanoyl-CoA => Coenzyme A + PA(a-25:0/i-13:0); catalyst: 1-Acyl-sn-glycerol-3-phosphate acyltransferase (Agpat2)
4. PA(a-25:0/i-13:0) + Water => DG(a-25:0/i-13:0/0:0) + Phosphate; catalyst: Phosphatidate phosphatase (Lpin1)
5. DG(a-25:0/i-13:0/0:0) + Lauroyl-CoA => TG(a-25:0/i-13:0/12:0) + Coenzyme A; catalyst: Diacylglycerol O-acyltransferase

## Proteins
Glycerol-3-phosphate dehydrogenase [NAD(+)], cytoplasmic (Gpd1, P13707); Glycerol-3-phosphate dehydrogenase [NAD(+)], cytoplasmic (Gpd1, Q5DTS5); Glycerol-3-phosphate acyltransferase; 1-acyl-sn-glycerol-3-phosphate acyltransferase

## Genes in the diagram
Gpam, Agpat1, Lpin1, Dgat1

## Metabolites
Anteisopentacosanoyl-CoA; Coenzyme A; DG(a-25:0/i-13:0/0:0); Dihydroxyacetone phosphate; Glycerol 3-phosphate; Hydrogen Ion; Isotridecanoyl-CoA; Lauroyl-CoA; LysoPA(a-25:0/0:0); NAD; NADH; PA(a-25:0/i-13:0); Phosphate; TG(a-25:0/i-13:0/12:0); Water

## Summary
A triglyceride (TG, triacylglycerol, TAG, or triacylglyceride) is an ester derived from glycerol and three fatty acids. Triglycerides are the main constituents of body fat in humans and other animals, as well as vegetable fat. They are also present in the blood to enable the bidirectional transference of adipose fat and blood glucose from the liver, and are a major component of human skin oils. (Wikipedia) De novo biosynthesis of triglycerides is also known as the phosphatidic acid pathway, and it is mainly associated with the liver and adipose tissue. All membrane-localized enzymes are coloured dark green in the image. First, dihydroxyacetone phosphate (or glycerone phosphate) from glycolysis is used by the cytosolic enzyme glycerol-3-phosphate dehydrogenase [NAD(+)] to synthesize sn-glycerol 3-phosphate. Second, the mitochondrial outer membrane enzyme glycerol-3-phosphate acyltransferase esterifies an acyl-group to the sn-1 position of sn-glycerol 3-phosphate to form 1-acyl-sn-glycerol 3-phosphate (lysophosphatidic acid or LPA). The next three steps are localized to the endoplasmic reticulum membrane. The enzyme 1-acyl-sn-glycerol-3-phosphate acyltransferase converts LPA into phosphatidic acid (1,2-diacyl-sn-glycerol 3-phosphate) by esterifying an acyl-group to the sn-2 position of the glycerol backbone. Next, magnesium-dependent phosphatidate phosphatase catalyzes the conversion of phosphatidic acid into diacylglycerol. Last, the enzyme diacylglycerol O-acyltransferase synthesizes triacylglycerol from diacylglycerol and a fatty acyl-CoA.

Pathway: De Novo Triacylglycerol Biosynthesis TG(a-25:0/i-13:0/12:0) (PW148734)